Reactions with no subsystem in The Consensus Genome-Scale Metabolic Model of Yeast (part 10 of 11)
Subsystem of yHMPu5000034710_Kluyveromyces_dobzhanskii (Yeast-Species-GEMs, models), a genome-scale metabolic model of The Consensus Genome-Scale Metabolic Model of Yeast. It holds 1871 reactions and 398 genes.

1566. cardiolipin (1-16:0, 2-18:1, 3-18:0, 4-16:1) [mitochondrial membrane] SLIME rxn (r_4130)
   cardiolipin (1-16:0, 2-18:1, 3-18:0, 4-16:1) [mitochondrial membrane] => 1.40796 cardiolipin backbone [mitochondrial membrane] + 0.256429 C16:0 chain [cytoplasm] + 0.254413 C16:1 chain [cytoplasm] + 0.284483 C18:0 chain [cytoplasm] + 0.282467 C18:1 chain [cytoplasm]
   Note: NOTES: pseudo-reaction part of the SLIMEr formalism (PR #112); units in mg/gDWh

1567. cardiolipin (1-16:0, 2-18:1, 3-18:1, 4-16:1) [mitochondrial membrane] SLIME rxn (r_4131)
   cardiolipin (1-16:0, 2-18:1, 3-18:1, 4-16:1) [mitochondrial membrane] => 1.40393 cardiolipin backbone [mitochondrial membrane] + 0.256429 C16:0 chain [cytoplasm] + 0.254413 C16:1 chain [cytoplasm] + 0.564934 C18:1 chain [cytoplasm]
   Note: NOTES: pseudo-reaction part of the SLIMEr formalism (PR #112); units in mg/gDWh

1568. cardiolipin (1-16:0, 2-18:1, 3-16:0, 4-18:1) [mitochondrial membrane] SLIME rxn (r_4132)
   cardiolipin (1-16:0, 2-18:1, 3-16:0, 4-18:1) [mitochondrial membrane] => 1.40796 cardiolipin backbone [mitochondrial membrane] + 0.512858 C16:0 chain [cytoplasm] + 0.564934 C18:1 chain [cytoplasm]
   Note: NOTES: pseudo-reaction part of the SLIMEr formalism (PR #112); units in mg/gDWh

1569. cardiolipin (1-16:0, 2-18:1, 3-16:1, 4-18:1) [mitochondrial membrane] SLIME rxn (r_4133)
   cardiolipin (1-16:0, 2-18:1, 3-16:1, 4-18:1) [mitochondrial membrane] => 1.40393 cardiolipin backbone [mitochondrial membrane] + 0.256429 C16:0 chain [cytoplasm] + 0.254413 C16:1 chain [cytoplasm] + 0.564934 C18:1 chain [cytoplasm]
   Note: NOTES: pseudo-reaction part of the SLIMEr formalism (PR #112); units in mg/gDWh

1570. cardiolipin (1-16:1, 2-18:1, 3-16:0, 4-16:1) [mitochondrial membrane] SLIME rxn (r_4134)
   cardiolipin (1-16:1, 2-18:1, 3-16:0, 4-16:1) [mitochondrial membrane] => 1.37789 cardiolipin backbone [mitochondrial membrane] + 0.256429 C16:0 chain [cytoplasm] + 0.508826 C16:1 chain [cytoplasm] + 0.282467 C18:1 chain [cytoplasm]
   Note: NOTES: pseudo-reaction part of the SLIMEr formalism (PR #112); units in mg/gDWh

1571. cardiolipin (1-16:1, 2-18:1, 3-16:1, 4-16:1) [mitochondrial membrane] SLIME rxn (r_4135)
   cardiolipin (1-16:1, 2-18:1, 3-16:1, 4-16:1) [mitochondrial membrane] => 1.37386 cardiolipin backbone [mitochondrial membrane] + 0.763239 C16:1 chain [cytoplasm] + 0.282467 C18:1 chain [cytoplasm]
   Note: NOTES: pseudo-reaction part of the SLIMEr formalism (PR #112); units in mg/gDWh

1572. cardiolipin (1-16:1, 2-18:1, 3-18:0, 4-16:1) [mitochondrial membrane] SLIME rxn (r_4136)
   cardiolipin (1-16:1, 2-18:1, 3-18:0, 4-16:1) [mitochondrial membrane] => 1.40594 cardiolipin backbone [mitochondrial membrane] + 0.508826 C16:1 chain [cytoplasm] + 0.284483 C18:0 chain [cytoplasm] + 0.282467 C18:1 chain [cytoplasm]
   Note: NOTES: pseudo-reaction part of the SLIMEr formalism (PR #112); units in mg/gDWh

1573. cardiolipin (1-16:1, 2-18:1, 3-18:1, 4-16:1) [mitochondrial membrane] SLIME rxn (r_4137)
   cardiolipin (1-16:1, 2-18:1, 3-18:1, 4-16:1) [mitochondrial membrane] => 1.40191 cardiolipin backbone [mitochondrial membrane] + 0.508826 C16:1 chain [cytoplasm] + 0.564934 C18:1 chain [cytoplasm]
   Note: NOTES: pseudo-reaction part of the SLIMEr formalism (PR #112); units in mg/gDWh

1574. cardiolipin (1-16:1, 2-18:1, 3-16:0, 4-18:1) [mitochondrial membrane] SLIME rxn (r_4138)
   cardiolipin (1-16:1, 2-18:1, 3-16:0, 4-18:1) [mitochondrial membrane] => 1.40594 cardiolipin backbone [mitochondrial membrane] + 0.256429 C16:0 chain [cytoplasm] + 0.254413 C16:1 chain [cytoplasm] + 0.564934 C18:1 chain [cytoplasm]
   Note: NOTES: pseudo-reaction part of the SLIMEr formalism (PR #112); units in mg/gDWh

1575. cardiolipin (1-16:1, 2-18:1, 3-16:1, 4-18:1) [mitochondrial membrane] SLIME rxn (r_4139)
   cardiolipin (1-16:1, 2-18:1, 3-16:1, 4-18:1) [mitochondrial membrane] => 1.40191 cardiolipin backbone [mitochondrial membrane] + 0.508826 C16:1 chain [cytoplasm] + 0.564934 C18:1 chain [cytoplasm]
   Note: NOTES: pseudo-reaction part of the SLIMEr formalism (PR #112); units in mg/gDWh

1576. cardiolipin (1-18:1, 2-18:1, 3-16:0, 4-16:1) [mitochondrial membrane] SLIME rxn (r_4140)
   cardiolipin (1-18:1, 2-18:1, 3-16:0, 4-16:1) [mitochondrial membrane] => 1.40594 cardiolipin backbone [mitochondrial membrane] + 0.256429 C16:0 chain [cytoplasm] + 0.254413 C16:1 chain [cytoplasm] + 0.564934 C18:1 chain [cytoplasm]
   Note: NOTES: pseudo-reaction part of the SLIMEr formalism (PR #112); units in mg/gDWh

1577. cardiolipin (1-18:1, 2-18:1, 3-16:1, 4-16:1) [mitochondrial membrane] SLIME rxn (r_4141)
   cardiolipin (1-18:1, 2-18:1, 3-16:1, 4-16:1) [mitochondrial membrane] => 1.40191 cardiolipin backbone [mitochondrial membrane] + 0.508826 C16:1 chain [cytoplasm] + 0.564934 C18:1 chain [cytoplasm]
   Note: NOTES: pseudo-reaction part of the SLIMEr formalism (PR #112); units in mg/gDWh

1578. cardiolipin (1-18:1, 2-18:1, 3-18:0, 4-16:1) [mitochondrial membrane] SLIME rxn (r_4142)
   cardiolipin (1-18:1, 2-18:1, 3-18:0, 4-16:1) [mitochondrial membrane] => 1.434 cardiolipin backbone [mitochondrial membrane] + 0.254413 C16:1 chain [cytoplasm] + 0.284483 C18:0 chain [cytoplasm] + 0.564934 C18:1 chain [cytoplasm]
   Note: NOTES: pseudo-reaction part of the SLIMEr formalism (PR #112); units in mg/gDWh

1579. cardiolipin (1-18:1, 2-18:1, 3-18:1, 4-16:1) [mitochondrial membrane] SLIME rxn (r_4143)
   cardiolipin (1-18:1, 2-18:1, 3-18:1, 4-16:1) [mitochondrial membrane] => 1.42997 cardiolipin backbone [mitochondrial membrane] + 0.254413 C16:1 chain [cytoplasm] + 0.8474 C18:1 chain [cytoplasm]
   Note: NOTES: pseudo-reaction part of the SLIMEr formalism (PR #112); units in mg/gDWh

1580. cardiolipin (1-18:1, 2-18:1, 3-16:0, 4-18:1) [mitochondrial membrane] SLIME rxn (r_4144)
   cardiolipin (1-18:1, 2-18:1, 3-16:0, 4-18:1) [mitochondrial membrane] => 1.434 cardiolipin backbone [mitochondrial membrane] + 0.256429 C16:0 chain [cytoplasm] + 0.8474 C18:1 chain [cytoplasm]
   Note: NOTES: pseudo-reaction part of the SLIMEr formalism (PR #112); units in mg/gDWh

1581. cardiolipin (1-18:1, 2-18:1, 3-16:1, 4-18:1) [mitochondrial membrane] SLIME rxn (r_4145)
   cardiolipin (1-18:1, 2-18:1, 3-16:1, 4-18:1) [mitochondrial membrane] => 1.42997 cardiolipin backbone [mitochondrial membrane] + 0.254413 C16:1 chain [cytoplasm] + 0.8474 C18:1 chain [cytoplasm]
   Note: NOTES: pseudo-reaction part of the SLIMEr formalism (PR #112); units in mg/gDWh

1582. cardiolipin (1-16:0, 2-16:1, 3-18:1, 4-18:1) [mitochondrial membrane] SLIME rxn (r_4146)
   cardiolipin (1-16:0, 2-16:1, 3-18:1, 4-18:1) [mitochondrial membrane] => 1.40393 cardiolipin backbone [mitochondrial membrane] + 0.256429 C16:0 chain [cytoplasm] + 0.254413 C16:1 chain [cytoplasm] + 0.564934 C18:1 chain [cytoplasm]
   Note: NOTES: pseudo-reaction part of the SLIMEr formalism (PR #112); units in mg/gDWh

1583. cardiolipin (1-16:1, 2-16:1, 3-18:1, 4-18:1) [mitochondrial membrane] SLIME rxn (r_4147)
   cardiolipin (1-16:1, 2-16:1, 3-18:1, 4-18:1) [mitochondrial membrane] => 1.40191 cardiolipin backbone [mitochondrial membrane] + 0.508826 C16:1 chain [cytoplasm] + 0.564934 C18:1 chain [cytoplasm]
   Note: NOTES: pseudo-reaction part of the SLIMEr formalism (PR #112); units in mg/gDWh

1584. cardiolipin (1-18:0, 2-16:1, 3-18:1, 4-18:1) [mitochondrial membrane] SLIME rxn (r_4148)
   cardiolipin (1-18:0, 2-16:1, 3-18:1, 4-18:1) [mitochondrial membrane] => 1.43198 cardiolipin backbone [mitochondrial membrane] + 0.254413 C16:1 chain [cytoplasm] + 0.284483 C18:0 chain [cytoplasm] + 0.564934 C18:1 chain [cytoplasm]
   Note: NOTES: pseudo-reaction part of the SLIMEr formalism (PR #112); units in mg/gDWh

1585. cardiolipin (1-18:1, 2-16:1, 3-18:1, 4-18:1) [mitochondrial membrane] SLIME rxn (r_4149)
   cardiolipin (1-18:1, 2-16:1, 3-18:1, 4-18:1) [mitochondrial membrane] => 1.42997 cardiolipin backbone [mitochondrial membrane] + 0.254413 C16:1 chain [cytoplasm] + 0.8474 C18:1 chain [cytoplasm]
   Note: NOTES: pseudo-reaction part of the SLIMEr formalism (PR #112); units in mg/gDWh

1586. cardiolipin (1-16:0, 2-18:1, 3-18:1, 4-18:1) [mitochondrial membrane] SLIME rxn (r_4150)
   cardiolipin (1-16:0, 2-18:1, 3-18:1, 4-18:1) [mitochondrial membrane] => 1.43198 cardiolipin backbone [mitochondrial membrane] + 0.256429 C16:0 chain [cytoplasm] + 0.8474 C18:1 chain [cytoplasm]
   Note: NOTES: pseudo-reaction part of the SLIMEr formalism (PR #112); units in mg/gDWh

1587. cardiolipin (1-16:1, 2-18:1, 3-18:1, 4-18:1) [mitochondrial membrane] SLIME rxn (r_4151)
   cardiolipin (1-16:1, 2-18:1, 3-18:1, 4-18:1) [mitochondrial membrane] => 1.42997 cardiolipin backbone [mitochondrial membrane] + 0.254413 C16:1 chain [cytoplasm] + 0.8474 C18:1 chain [cytoplasm]
   Note: NOTES: pseudo-reaction part of the SLIMEr formalism (PR #112); units in mg/gDWh

1588. Cytochrome c apocytochrome-c-lyase (r_4152), EC 4.4.1.17, 4.4.1.-
   Cytochrome c <=> ferroheme b + Apocytochrome c  (mitochondrion)
   Genes: CYC3 or CYT2
   Note: NOTES: added after new annotation (PR #142)

1589. (R)-Acetoin:NAD+ oxidoreductase (r_4153), EC 1.1.1.303
   (R)-acetoin + NAD <=> H+ + NADH + diacetyl  (cytoplasm)
   Genes: BDH2
   Note: NOTES: added after new annotation (PR #142)

1590. ADP-ribose 1''-phosphate phosphatase (EC 3.1.3.84) (EC 3.2.2.-) ([Protein ADP-ribosylglutamate] hydrolase) (r_4157)
   H2O + ADP-D-ribose 1''-phosphate <=> phosphate + ADP-ribose  (cytoplasm)
   Genes: YMR087W
   Note: NOTES: added after new annotation (PR #142)

1591. ADP-ribose transport (r_4603)
   ADP-ribose [cytoplasm] <=> ADP-ribose [nucleus]
   Note: NOTES: added after Gapfilling (PR #185); MNXR95481

1592. Probable ATP-dependent permease (r_4174)
   cholesterol [endoplasmic reticulum] <=> cholesterol [endoplasmic reticulum membrane]
   Genes: ADP1
   Note: NOTES: added after new annotation (PR #142)

1593. Putative aryl-alcohol dehydrogenase AAD3 (EC 1.1.1.-) (r_4175)
   NAD + 3-chlorobenzyl alcohol <=> H+ + NADH + 3-chlorobenzaldehyde  (cytoplasm)
   Genes: AAD4 or AAD10 or AAD14 or YPL088W
   Note: NOTES: added after new annotation (PR #142)

1594. Putative aryl-alcohol dehydrogenase AAD3 (EC 1.1.1.-) (r_4176)
   NAD + 3-hydroxybenzyl alcohol <=> H+ + NADH + 3-hydroxybenzaldehyde  (cytoplasm)
   Genes: AAD4 or AAD10 or AAD14 or YPL088W
   Note: NOTES: added after new annotation (PR #142)

1595. Putative aryl-alcohol dehydrogenase AAD3 (EC 1.1.1.-) (r_4177)
   NAD + 3-methylbenzyl alcohol <=> H+ + NADH + 3-methylbenzaldehyde  (cytoplasm)
   Genes: AAD4 or AAD10 or AAD14 or YPL088W
   Note: NOTES: added after new annotation (PR #142)

1596. Putative aryl-alcohol dehydrogenase AAD3 (EC 1.1.1.-) (r_4178)
   NAD + 4-isopropylbenzyl alcohol <=> H+ + NADH + p-cumic aldehyde  (cytoplasm)
   Genes: AAD4 or AAD10 or AAD14 or YPL088W
   Note: NOTES: added after new annotation (PR #142)

1597. Putative aryl-alcohol dehydrogenase AAD3 (EC 1.1.1.-) (r_4179)
   NAD + 4-methylbenzyl alcohol <=> H+ + NADH + 4-methylbenzaldehyde  (cytoplasm)
   Genes: AAD4 or AAD10 or AAD14 or YPL088W
   Note: NOTES: added after new annotation (PR #142)

1598. Benzyl alcohol:NAD+ oxidoreductase (r_4180), EC 1.1.1.-
   NAD + benzyl alcohol <=> H+ + NADH + benzaldehyde  (cytoplasm)
   Genes: AAD4 or AAD10 or AAD14 or YPL088W
   Note: NOTES: added after new annotation (PR #142)

1599. D-Mannitol:NAD+ 2-oxidoreductase (r_4183), EC 1.1.1.-
   NAD + Mannitol <=> D-fructose + H+ + NADH  (cytoplasm)
   Genes: DSF1 or A0A0A8LAF5_9SACH or A0A0A8LAM4_9SACH
   Note: NOTES: added after new annotation (PR #142)

1600. Probable metabolite transport protein YBR241C (r_4168)
   D-fructose [cytoplasm] <=> D-fructose [vacuole]
   Genes: YBR241C
   Note: NOTES: added after new annotation (PR #142)

1601. sucrose glucohydrolase (r_4317), EC 3.2.1.10
   H2O + sucrose <=> D-fructose + D-glucose  (cytoplasm)
   Genes: IMA2
   Note: NOTES: added after new annotation (PR #142)

1602. glucose transport, vacuolar (r_1805)
   D-glucose [cytoplasm] <=> D-glucose [vacuole]
   Genes: YBR241C

1603. ATP:D-glucose 6-phosphotransferase (r_4235), EC 2.7.1.1
   ATP + D-glucose => ADP + D-glucose 6-phosphate  (cytoplasm)
   Genes: EMI2
   Note: NOTES: added after new annotation (PR #142)

1604. D-glucose 6-phosphate transport (r_4453)
   D-glucose 6-phosphate [extracellular] <=> D-glucose 6-phosphate [cytoplasm]
   Note: NOTES: added after the Biolog update (PR #149); bigg:EX_g6p_e;D-glucose 6-phosphate_P Source

1605. Isomaltose 6-alpha-D-glucanohydrolase (r_4318), EC 3.2.1.10
   H2O + Isomaltose <=> D-glucose + alpha-D-Glucose  (cytoplasm)
   Genes: IMA2
   Note: NOTES: added after new annotation (PR #142)

1606. Dextrin 6-alpha-D-glucanohydrolase (r_4319), EC 3.2.1.10
   2 H2O + Dextrin <=> 2 D-glucose  (cytoplasm)
   Genes: IMA2
   Note: NOTES: added after new annotation (PR #142)

1607. beta-glucosidase (methyl-alpha-D-glucoside) (r_4390), EC 3.2.1.21
   H2O + methyl alpha-D-glucopyranoside <=> D-glucose + methanol  (cytoplasm)
   Note: NOTES: added after the Biolog update (PR #149); seed:rxn09978;methyl alpha-D-glucopyranoside_C Source

1608. Methanol diffusion (r_4391)
   methanol [cytoplasm] => methanol [extracellular]
   Note: NOTES: added after the Biolog update (PR #149); rhea:34871;methyl alpha-D-glucopyranoside_C Source

1609. Oligo-1,6-glucosidase IMA2 (EC 3.2.1.10) (Alpha-glucosidase) (Isomaltase 2) (r_4338)
   H2O + Starch <=> 2 alpha-D-Glucose  (cytoplasm)
   Genes: IMA2
   Note: NOTES: added after new annotation (PR #142)

1610. 4a-hydroxytetrahydrobiopterin hydro-lyase (r_4189), EC 4.2.1.96
   4a-Hydroxytetrahydrobiopterin <=> H2O + Dihydrobiopterin  (mitochondrion)
   Genes: YHL018W
   Note: NOTES: added after new annotation (PR #142)

1611. superoxide:superoxide oxidoreductase (r_4190), EC 1.15.1.1
   2 H+ + 2 superoxide <=> hydrogen peroxide + oxygen  (mitochondrion)
   Genes: SOD2
   Note: NOTES: added after new annotation (PR #142)

1612. 2-Deoxy-D-glucose 6-phosphate phosphohydrolase (r_4191), EC 3.1.3.68
   H2O + 2-deoxy-D-glucose 6-phosphate <=> phosphate + 2-deoxy-D-glucose  (cytoplasm)
   Genes: DOG2 or DOG1
   Note: NOTES: added after new annotation (PR #142)

1613. Zinc transporter YKE4 (r_4195)
   Zn(2+) [mitochondrion] <=> Zn(2+) [vacuole]
   Genes: ZRC1 or COT1
   Note: NOTES: added after new annotation (PR #142)

1614. NADH:ferricytochrome-b5 oxidoreductase (r_4196), EC 1.6.2.2
   NADH + 2 Ferricytochrome b5 <=> H+ + NAD + 2 Ferrocytochrome b5  (endoplasmic reticulum)
   Genes: CBR1 or PGA3
   Note: NOTES: added after new annotation (PR #142)

1615. NADH-cytochrome b5 reductase 1 (EC 1.6.2.2) (Microsomal cytochrome b reductase) (P35) (r_4197)
   NADH + 2 Ferricytochrome b5 <=> H+ + NAD + 2 Ferrocytochrome b5  (mitochondrion)
   Genes: CBR1 or MCR1 or PGA3
   Note: NOTES: added after new annotation (PR #142)

1616. 4-nitrophenyl phosphate phosphohydrolase (r_4220), EC 3.1.3.41
   H2O + 4-nitrophenyl phosphate <=> H+ + phosphate + 4-nitrophenol  (cytoplasm)
   Genes: PHO13
   Note: NOTES: added after new annotation (PR #142)

1617. ATP:alpha-D-galactose 1-phosphotransferase (r_4222)
   ATP + alpha-D-Galactose => ADP + alpha-D-galactose 1-phosphate + H+  (cytoplasm)
   Genes: GAL3
   Note: NOTES: added after new annotation (PR #142)

1618. 3-Hydroxy-2-methylpropanoyl-CoA hydrolase (r_4223), EC 3.1.2.4
   H2O + 3-hydroxy-2-methylpropanoyl-CoA <=> CoA + H+ + 3-hydroxy-2-methylpropanoate  (mitochondrion)
   Genes: EHD3
   Note: NOTES: added after new annotation (PR #142)

1619. Sodium transport ATPase 5 (EC 3.6.3.7) (r_4224)
   ATP [cytoplasm] + H2O [cytoplasm] + sodium [cytoplasm] => ADP [cytoplasm] + H+ [cytoplasm] + phosphate [cytoplasm] + sodium [extracellular]
   Genes: ENA5 or ENA2 or ENA1
   Note: NOTES: added after new annotation (PR #142)

1620. Broad-range acid phosphatase DET1 (EC 3.1.3.-) (Decreased ergosterol transport protein 1) (r_4225)
   ATP [cytoplasm] + H2O [cytoplasm] + sterols [extracellular] <=> ADP [cytoplasm] + H+ [cytoplasm] + phosphate [cytoplasm] + sterols [cytoplasm]
   Genes: DET1 or YOL075C
   Note: NOTES: added after new annotation (PR #142)

1621. Alpha-1,3/1,6-mannosyltransferase ALG2 (EC 2.4.1.132) (EC 2.4.1.257) (Asparagine-linked glycosylation protein 2) (GDP-Man:Man(1)GlcNAc(2)-PP-Dol alpha-1,3-mannosyltransferase) (GDP-Man:Man(1)GlcNAc(2)-PP-dolichol mannosyltransferase) (GDP-Man:Man(2)GlcNAc(2)-PP-Dol alpha-1,6-mannosyltransferase) (r_4243)
   GDP-alpha-D-mannose + G00003 <=> H+ + GDP + G00004  (endoplasmic reticulum)
   Genes: ALG2
   Note: NOTES: added after new annotation (PR #142)

1622. GDP-D-mannose:D-Man-alpha-(1->3)-D-Man-beta-(1->4)-D-GlcNAc-beta-(1->4)-D-GlcNAc-diphosphodolichol alpha-6-mannosyltransferase (r_4244), EC 2.4.1.132, 2.4.1.257
   GDP-alpha-D-mannose + G00004 <=> H+ + GDP + G00005  (endoplasmic reticulum)
   Genes: ALG2
   Note: NOTES: added after new annotation (PR #142)

1623. GDP-mannose:glycolipid 1,2-alpha-D-mannosyltransferase (r_4310), EC 2.4.1.131
   2 GDP-alpha-D-mannose + G00005 <=> 2 H+ + 2 GDP + G10526  (endoplasmic reticulum)
   Genes: ALG11
   Note: NOTES: added after new annotation (PR #142)

1624. GDP-mannose:glycolipid 1,2-alpha-D-mannosyltransferase (r_4311), EC 2.4.1.131
   2 GDP-alpha-D-mannose + G10526 <=> 2 H+ + 2 GDP + G00006  (endoplasmic reticulum)
   Genes: ALG11
   Note: NOTES: added after new annotation (PR #142)

1625. nitric oxide, NADPH2:oxygen oxidoreductase (r_4254), EC 1.14.12.17
   NADH + 2 oxygen + 2 nitric oxide => H+ + NAD + 2 nitrate  (cytoplasm)
   Genes: YHB1
   Note: NOTES: added after new annotation (PR #142)

1626. Flavohemoprotein (EC 1.14.12.17) (Flavohemoglobin) (Hemoglobin-like protein) (Nitric oxide dioxygenase) (NO oxygenase) (NOD) (r_4255)
   NADPH + 2 oxygen + 2 nitric oxide => H+ + NADP(+) + 2 nitrate  (cytoplasm)
   Genes: YHB1
   Note: NOTES: added after new annotation (PR #142)

1627. Putative lipoate-protein ligase A (EC 6.3.1.20) (Altered inheritance rate of mitochondria protein 22) (r_4256)
   ATP + H+ + (R)-Lipoate => diphosphate + Lipoyl-AMP  (cytoplasm)
   Genes: AIM22
   Note: NOTES: added after new annotation (PR #142)

1628. [lipoyl-carrier protein]-L-lysine:lipoate ligase (AMP-forming) (r_4258), EC 6.3.1.20
   ATP + (R)-Lipoate + Apoprotein => AMP + diphosphate + Protein N6-(lipoyl)lysine  (cytoplasm)
   Genes: AIM22
   Note: NOTES: added after new annotation (PR #142)

1629. nucleoside-triphosphate diphosphohydrolase (r_4265), EC 3.6.1.9
   H2O + ribonucleoside 5'-triphosphate => diphosphate + H+ + ribonucleoside 5'-phosphate  (cytoplasm)
   Genes: HAM1
   Note: NOTES: added after new annotation (PR #142)

1630. Inosine triphosphate pyrophosphatase (ITPase) (Inosine triphosphatase) (EC 3.6.1.9) (Hydroxylaminopurine sensitivity protein 1) (Non-canonical purine NTP pyrophosphatase) (Non-standard purine NTP pyrophosphatase) (Nucleoside-triphosphate diphosphatase) (Nucleoside-triphosphate pyrophosphatase) (NTPase) (r_4269)
   H2O + 2'-deoxyribonucleoside 5'-triphosphate <=> diphosphate + H+ + 2'-deoxyribonucleoside 5'-phosphate  (cytoplasm)
   Genes: HAM1
   Note: NOTES: added after new annotation (PR #142)

1631. superoxide:superoxide oxidoreductase (r_4270), EC 1.15.1.1
   2 H+ + 2 superoxide <=> hydrogen peroxide + oxygen  (cytoplasm)
   Genes: SOD1
   Note: NOTES: added after new annotation (PR #142)

1632. acyl-CoA:sn-glycerol-3-phosphate 1-O-acyltransferase (r_4277), EC 2.3.1.51
   Acyl-CoA + 1-acyl-sn-glycerol 3-phosphate <=> CoA + 1,2-diacyl-sn-glycerol 3-phosphate  (endoplasmic reticulum)
   Genes: ICT1 or LOA1
   Note: NOTES: added after new annotation (PR #142)

1633. diphthine:ammonia ligase (AMP-forming) (r_4278), EC 6.3.1.14
   ammonium + ATP + Peptide diphthine => AMP + diphosphate + H+ + Peptide diphthamide  (cytoplasm)
   Genes: DPH6
   Note: NOTES: added after new annotation (PR #142)

1634. 8-oxo-dGTP diphosphohydrolase (r_4279), EC 3.6.1.55
   H+ + H2O + 8-oxo-dGTP <=> diphosphate + 8-oxo-dGMP  (peroxisome)
   Genes: PCD1
   Note: NOTES: added after new annotation (PR #142)

1635. ATP:D-fructose-6-phosphate 2-phosphotransferase (r_4282), EC 2.7.1.105, 3.1.3.46
   ATP + beta-D-Fructose 6-phosphate => ADP + beta-D-fructose 2,6-bisphosphate + H+  (cytoplasm)
   Genes: YLR345W
   Note: NOTES: added after new annotation (PR #142)

1636. alpha-D-Glucose 6-phosphate ketol-isomerase (r_4288), EC 5.1.3.15
   alpha-D-Glucose 6-phosphate <=> beta-D-Glucose 6-phosphate  (cytoplasm)
   Genes: YMR099C
   Note: NOTES: added after new annotation (PR #142)

1637. D-Glyceraldehyde:NAD+ oxidoreductase (r_4291), EC 1.2.1.3
   D-glyceraldehyde + H2O + NAD <=> 2 H+ + NADH + D-Glycerate  (cytoplasm)
   Genes: HFD1
   Note: NOTES: added after new annotation (PR #142)

1638. Indole-3-acetaldehyde:NAD+ oxidoreductase (r_4294), EC 1.2.1.3
   H2O + indol-3-ylacetaldehyde + NAD => 2 H+ + indole-3-acetate + NADH  (cytoplasm)
   Genes: HFD1
   Note: NOTES: added after new annotation (PR #142)

1639. indole-3-acetate transport (r_1846)
   indole-3-acetate [cytoplasm] <=> indole-3-acetate [mitochondrion]

1640. 2-Propyn-1-al:NAD+ oxidoreductase (r_4295), EC 1.2.1.3
   H2O + NAD + 2-Propynal <=> 2 H+ + NADH + Propynoate  (cytoplasm)
   Genes: HFD1
   Note: NOTES: added after new annotation (PR #142)

1641. D-Glucuronolactone:NAD+ oxidoreductase (r_4296), EC 1.2.1.3
   2 H2O + NAD + D-Glucuronolactone <=> 3 H+ + NADH + D-Glucarate  (cytoplasm)
   Genes: HFD1
   Note: NOTES: added after new annotation (PR #142)

1642. 4-Trimethylammoniobutanal:NAD+ 1-oxidoreductase; 4-Trimethylammoniobutanal:NAD+ oxidoreductase (r_4297), EC 1.2.1.3
   H2O + NAD + 4-Trimethylammoniobutanal <=> H+ + NADH + 4-Trimethylammoniobutanoate  (cytoplasm)
   Genes: HFD1
   Note: NOTES: added after new annotation (PR #142)

1643. (S)-Methylmalonate semialdehyde:NAD+ oxidoreductase (r_4298), EC 1.2.1.3
   H2O + NAD + (S)-Methylmalonate semialdehyde <=> 2 H+ + NADH + Methylmalonate  (cytoplasm)
   Genes: HFD1
   Note: NOTES: added after new annotation (PR #142)

1644. Imidazole acetaldehyde:NAD+ oxidoreductase (r_4299), EC 1.2.1.3
   H2O + NAD + Imidazole-4-acetaldehyde <=> H+ + NADH + Imidazole-4-acetate  (cytoplasm)
   Genes: HFD1
   Note: NOTES: added after new annotation (PR #142)

1645. 3alpha,7alpha-Dihydroxy-5beta-cholestan-26-al:NAD+ oxidoreductase (r_4300), EC 1.2.1.3
   H2O + NAD + 3alpha,7alpha-Dihydroxy-5beta-cholestan-26-al <=> 2 H+ + NADH + 3alpha,7alpha-Dihydroxy-5beta-cholestanate  (cytoplasm)
   Genes: HFD1
   Note: NOTES: added after new annotation (PR #142)

1646. 5-Hydroxyindoleacetaldehyde:NAD+ oxidoreductase (r_4301), EC 1.2.1.3
   H2O + NAD + 5-Hydroxyindoleacetaldehyde <=> H+ + NADH + 5-Hydroxyindoleacetate  (cytoplasm)
   Genes: HFD1
   Note: NOTES: added after new annotation (PR #142)

1647. N4-Acetylaminobutanal:NAD+ oxidoreductase (r_4302), EC 1.2.1.3
   H2O + NAD + N4-Acetylaminobutanal <=> 2 H+ + NADH + 4-Acetamidobutanoate  (cytoplasm)
   Genes: HFD1
   Note: NOTES: added after new annotation (PR #142)

1648. Fatty aldehyde dehydrogenase HFD1 (EC 1.2.1.3) (r_4303)
   H2O + trans-3-Chloroallyl aldehyde <=> 2 H+ + trans-3-Chloroacrylic acid  (cytoplasm)
   Genes: HFD1
   Note: NOTES: added after new annotation (PR #142)

1649. Fatty aldehyde dehydrogenase HFD1 (EC 1.2.1.3) (r_4304)
   H2O + cis-3-Chloroallyl aldehyde <=> 2 H+ + cis-3-Chloroacrylic acid  (cytoplasm)
   Genes: HFD1
   Note: NOTES: added after new annotation (PR #142)

1650. Chloroacetaldehyde:NAD+ oxidoreductase (r_4305), EC 1.2.1.3
   H2O + NAD + Chloroacetaldehyde <=> H+ + NADH + Chloroacetic acid  (cytoplasm)
   Genes: HFD1
   Note: NOTES: added after new annotation (PR #142)

1651. Aldehyde:NAD+ oxidoreductase (r_4306), EC 1.2.1.3
   H2O + NAD + Perillyl aldehyde <=> H+ + NADH + Perillic acid  (cytoplasm)
   Genes: HFD1
   Note: NOTES: added after new annotation (PR #142)

1652. Probable phospholipid-transporting ATPase DNF3 (EC 3.6.3.1) (Aminophospholipid translocase) (APT) (Phospholipid translocase) (PLT) (r_4308)
   H2O [endoplasmic reticulum membrane] + ATP [endoplasmic reticulum membrane] + phospholipid [endoplasmic reticulum membrane] => H+ [endoplasmic reticulum membrane] + phosphate [endoplasmic reticulum membrane] + phospholipid [Golgi membrane] + ADP [endoplasmic reticulum membrane]
   Genes: DNF3
   Note: NOTES: added after new annotation (PR #142)

1653. Putative esterase YMR210W (EC 3.1.1.-) (r_4309)
   H2O + 1-oleoyl-sn-glycerol => glycerol + H+ + oleate  (cytoplasm)
   Genes: MGL2
   Note: NOTES: added after new annotation (PR #142)

1654. Iron sulfur cluster assembly protein 2, mitochondrial (Iron sulfur cluster scaffold protein 2) (r_4325)
   S-sulfanyl-[L-cysteine desulfurase] + [disordered-form [Fe-S] cluster scaffold protein] => S-sulfanyl-[cysteine desulfurase]-[disordered-form scaffold protein] complex  (mitochondrion)
   Genes: ISU2 or ISU1
   Note: NOTES: added after new annotation (PR #142)

1655. [1,4-(N-Acetyl-beta-D-glucosaminyl)]n glycanohydrolase (r_4331), EC 3.2.1.14
   chitin + H2O <=> N-Acetyl-D-glucosamine  (cytoplasm)
   Genes: CTS2 or CTS1
   Note: NOTES: added after new annotation (PR #142)

1656. Polyphosphate phosphohydrolase (r_4333), EC 3.6.1.10, 3.6.1.-, 3.6.1.11
   H2O + polyphosphate <=> H+ + 2 phosphate  (cytoplasm)
   Genes: PPX1 or PPN1
   Note: NOTES: added after new annotation (PR #142)

1657. Iron-sulfur clusters transporter ATM1, mitochondrial (r_4337)
   ATP [mitochondrion] + H2O [mitochondrion] + porphyrin [mitochondrion] <=> ADP [mitochondrion] + H+ [mitochondrion] + phosphate [mitochondrion] + porphyrin [cytoplasm]
   Genes: ATM1
   Note: NOTES: added after new annotation (PR #142)

1658. UDP-N-acetylglucosamine transporter YEA4 (r_4339)
   UDP-N-acetyl-alpha-D-glucosamine [endoplasmic reticulum] <=> UDP-N-acetyl-alpha-D-glucosamine [Golgi]
   Genes: YEA4
   Note: NOTES: added after new annotation (PR #142)

1659. UDP-N-acetyl-alpha-D-glucosamine transport (r_4628)
   UDP-N-acetyl-alpha-D-glucosamine [cytoplasm] <=> UDP-N-acetyl-alpha-D-glucosamine [Golgi]
   Note: NOTES: added after Gapfilling (PR #185); MNXR105021

1660. glycerol 2-phosphate(2-) transport (r_4341)
   glycerol 2-phosphate(2-) [extracellular] <=> glycerol 2-phosphate(2-) [cytoplasm]
   Note: NOTES: added after the Biolog update (PR #149); bigg:EX_glyc2p_e;glycerol 2-phosphate(2-)_P Source

1661. Glycerol-2-phosphate phosphohydrolase (r_4342), EC 3.1.3.19
   H2O + glycerol 2-phosphate(2-) => glycerol + phosphate  (cytoplasm)
   Note: NOTES: added after the Biolog update (PR #149); rhea:13105;glycerol 2-phosphate(2-)_P Source

1662. L-Threonine phosphate transport in via proton symport (r_4343)
   H+ [extracellular] + O-phospho-L-threonine [extracellular] <=> H+ [cytoplasm] + O-phospho-L-threonine [cytoplasm]
   Note: NOTES: added after the Biolog update (PR #149); seed:rxn11407;O-phospho-L-threonine_P Source

1663. acid phosphatase / phosphotransferase (r_4344), EC 3.1.3.-
   H2O + O-phospho-L-threonine => L-threonine + phosphate  (cytoplasm)
   Note: NOTES: added after the Biolog update (PR #149); rhea:30579;O-phospho-L-threonine_P Source

1664. Guanosine transport via proton symport (r_4346)
   H+ [extracellular] + guanosine 2'-monophosphate [extracellular] <=> H+ [cytoplasm] + guanosine 2'-monophosphate [cytoplasm]
   Note: NOTES: added after the Biolog update (PR #149); guanosine 2'-monophosphate_P Source

1665. alkaline phosphatase (r_4345), EC 3.1.3.-
   H2O + guanosine 2'-monophosphate => guanosine + phosphate  (cytoplasm)
   Note: NOTES: added after the Biolog update (PR #149); metacyc:RXN-14512;guanosine 2'-monophosphate_P Source

1666. Guanosine transport via proton symport(for 3'-GMP) (r_4348)
   H+ [extracellular] + 3'-GMP [extracellular] <=> H+ [cytoplasm] + 3'-GMP [cytoplasm]
   Note: NOTES: added after the Biolog update (PR #149); 3'-GMP_P Source

1667. Guanosine 3'-phosphate phosphohydrolase (r_4347), EC 3.1.3.6
   H2O + 3'-GMP => guanosine + phosphate  (cytoplasm)
   Note: NOTES: added after the Biolog update (PR #149); rhea:27862;3'-GMP_P Source

1668. 2-Phosphoglycolate transport in/out via proton symport (r_4349)
   H+ [extracellular] + 2-phosphoglycolate [extracellular] <=> H+ [cytoplasm] + 2-phosphoglycolate [cytoplasm]
   Note: NOTES: added after the Biolog update (PR #149); seed:rxn05473;2-phosphoglycolate_P Source

1669. 2-phosphoglycolate phosphohydrolase (r_4350), EC 3.1.3.18
   H2O + 2-phosphoglycolate => phosphate + glycolate  (cytoplasm)
   Note: NOTES: added after the Biolog update (PR #149); rhea:14369;2-phosphoglycolate_P Source

1670. cysteamine S-phosphate transport via proton symport (r_4352)
   cysteamine S-phosphate [extracellular] <=> cysteamine S-phosphate [cytoplasm]
   Note: NOTES: added after the Biolog update (PR #149); cysteamine S-phosphate_P Source

1671. alkaline phosphatase (r_4351), EC 3.1.3.-
   H2O + cysteamine S-phosphate => phosphate + cysteamine  (cytoplasm)
   Note: NOTES: added after the Biolog update (PR #149); rhea:37251;cysteamine S-phosphate_P Source

1672. Cysteamine:oxygen oxidoreductase (r_4353), EC 1.13.11.19
   oxygen + cysteamine => H+ + hypotaurine  (cytoplasm)
   Note: NOTES: added after the Biolog update (PR #149); rhea:14409;cysteamine S-phosphate_P Source

1673. hypotaurine:NAD+ oxidoreductase (r_4354), EC 1.8.1.3
   H2O + NAD + hypotaurine => H+ + NADH + taurine  (cytoplasm)
   Note: NOTES: added after the Biolog update (PR #149); rhea:17385;cysteamine S-phosphate_P Source

1674. taurine transport (r_1268)
   taurine [cytoplasm] <=> taurine [extracellular]

1675. Cysteamine transport via proton antiport (r_4480)
   H+ [extracellular] + cysteamine [extracellular] <=> H+ [cytoplasm] + cysteamine [cytoplasm]
   Note: NOTES: added after the Biolog update (PR #149); seed:rxn12622;cysteamine S-phosphate_P Source

1676. Uridine 2'-phosphate transport in via proton symport (r_4358)
   H+ [extracellular] + uridine 2'-phosphate [extracellular] <=> H+ [cytoplasm] + uridine 2'-phosphate [cytoplasm]
   Note: NOTES: added after the Biolog update (PR #149); seed:rxn11403;uridine 2'-phosphate_P Source

1677. alkaline phosphatase (r_4357), EC 3.1.3.-
   H2O + uridine 2'-phosphate => phosphate + uridine  (cytoplasm)
   Note: NOTES: added after the Biolog update (PR #149); rhea:37355;uridine 2'-phosphate_P Source

1678. 3'-UMP transport in via proton symport (r_4360)
   H+ [extracellular] + 3'-UMP [extracellular] <=> H+ [cytoplasm] + 3'-UMP [cytoplasm]
   Note: NOTES: added after the Biolog update (PR #149); seed:rxn05480;3'-UMP_P Source

1679. Uridine 3'-monophosphate phosphohydrolase (r_4359), EC 3.1.3.6
   H2O + 3'-UMP => phosphate + uridine  (cytoplasm)
   Note: NOTES: added after the Biolog update (PR #149); rhea:27890;3'-UMP_P Source

1680. Gly-Met transport via proton symport (r_4361)
   H+ [extracellular] + Gly-Met [extracellular] <=> H+ [cytoplasm] + Gly-Met [cytoplasm]
   Genes: DAL5 or PTR2
   Note: NOTES: added after the Biolog update (PR #149); seed:rxn12552;Gly-Met_N Source

1681. Gly-Met transport via proton symport (r_4423)
   H+ [cytoplasm] + Gly-Met [cytoplasm] <=> H+ [vacuole] + Gly-Met [vacuole]
   Note: NOTES: added after the Biolog update (PR #149); seed:rxn12552;Gly-Met_N Source

1682. dipeptidase (r_4362), EC 3.4.13.18
   H2O + Gly-Met => L-methionine + L-glycine  (vacuole)
   Note: NOTES: added after the Biolog update (PR #149); rhea:37323;Gly-Met_N Source

1683. N-phosphocreatine transport (r_4364)
   H+ [extracellular] + N-phosphocreatine [extracellular] <=> H+ [cytoplasm] + N-phosphocreatine [cytoplasm]
   Note: NOTES: added after the Biolog update (PR #149); N-phosphocreatine_P Source

1684. R07420 (r_4363)
   N-phosphocreatine => phosphate + creatinine  (cytoplasm)
   Note: NOTES: added after the Biolog update (PR #149); seed:rxn05129;N-phosphocreatine_P Source

1685. creatinine transport (r_4365)
   H+ [extracellular] + creatinine [extracellular] <=> H+ [cytoplasm] + creatinine [cytoplasm]
   Note: NOTES: added after the Biolog update (PR #149); N-phosphocreatine_P Source

1686. L-arginine phosphate transport in/out via proton symport (r_4367)
   H+ [extracellular] + N(omega)-phospho-L-arginine [extracellular] <=> H+ [cytoplasm] + N(omega)-phospho-L-arginine [cytoplasm]
   Note: NOTES: added after the Biolog update (PR #149); seed:rxn05502;N(omega)-phospho-L-arginine_P Source

1687. Tripolyphosphate transport in via proton symport (r_4369)
   H+ [extracellular] + triphosphate [extracellular] <=> H+ [cytoplasm] + triphosphate [cytoplasm]
   Note: NOTES: added after the Biolog update (PR #149); seed:rxn05717;triphosphate_P Source

1688. Triphosphate phosphohydrolase (r_4403), EC 3.6.1.25
   H2O + triphosphate => diphosphate + phosphate  (cytoplasm)
   Genes: PPX1 or PPN1
   Note: NOTES: added after the Biolog update (PR #149); rhea:14157;triphosphate_P Source

1689. Cytidine- 2'- Monophosphate transport in via proton symport (r_4371)
   H+ [extracellular] + cytidine 2'-phosphate [extracellular] <=> H+ [cytoplasm] + cytidine 2'-phosphate [cytoplasm]
   Note: NOTES: added after the Biolog update (PR #149); seed:rxn05724;cytidine 2'-phosphate_P Source

1690. alkaline phosphatase (r_4370), EC 3.1.3.-
   H2O + cytidine 2'-phosphate => cytidine + phosphate  (cytoplasm)
   Note: NOTES: added after the Biolog update (PR #149); rhea:37351;cytidine 2'-phosphate_P Source

1691. 2',3'-Cyclic UMP transport in via proton symport (r_4373)
   H+ [extracellular] + 2',3'-cyclic UMP [extracellular] <=> H+ [cytoplasm] + 2',3'-cyclic UMP [cytoplasm]
   Note: NOTES: added after the Biolog update (PR #149); seed:rxn11402;2',3'-cyclic UMP_P Source

1692. cyclic phosphodiesterase (r_4372), EC 3.1.4.37
   H2O + 2',3'-cyclic UMP => H+ + uridine 2'-phosphate  (cytoplasm)
   Note: NOTES: added after the Biolog update (PR #149); rhea:37239;2',3'-cyclic UMP_P Source

1693. 3-Sulfino-L-alanine transport via proton antiport (r_4375)
   H+ [extracellular] + 3-sulfino-L-alanine [extracellular] <=> H+ [cytoplasm] + 3-sulfino-L-alanine [cytoplasm]
   Note: NOTES: added after the Biolog update (PR #149); seed:rxn12567;3-sulfino-L-alanine_S Source

1694. 3-Sulfino-L-alanine 4-carboxy-lyase (r_4374), EC 3.13.1.-
   H2O + 3-sulfino-L-alanine => L-alanine + sulphite  (cytoplasm)
   Note: NOTES: added after the Biolog update (PR #149); rhea:28278;3-sulfino-L-alanine_S Source

1695. 3AMP transport via diffusion (extracellular to periplasm) (r_4377)
   3'-AMP [extracellular] <=> 3'-AMP [cytoplasm]
   Note: NOTES: added after the Biolog update (PR #149); seed:rxn07973;3'-AMP_P Source

1696. adenosine 3'-phosphate phosphohydrolase (r_4376), EC 3.1.3.6
   H2O + 3'-AMP => adenosine + phosphate  (cytoplasm)
   Note: NOTES: added after the Biolog update (PR #149); rhea:27898;3'-AMP_P Source

1697. Palatinose transport in via proton symport (r_4379)
   H+ [extracellular] + 6-O-alpha-D-glucopyranosyl-D-fructofuranose [extracellular] <=> H+ [cytoplasm] + 6-O-alpha-D-glucopyranosyl-D-fructofuranose [cytoplasm]
   Note: NOTES: added after the Biolog update (PR #149); seed:rxn05629;6-O-alpha-D-glucopyranosyl-D-fructofuranose_C Source

1698. alpha-glucosidase (r_4378), EC 3.2.1.20
   H2O + 6-O-alpha-D-glucopyranosyl-D-fructofuranose => D-fructose + D-glucose  (cytoplasm)
   Note: NOTES: added after the Biolog update (PR #149); sabiork:11700;6-O-alpha-D-glucopyranosyl-D-fructofuranose_C Source

1699. Acetylcysteine transport via proton symport (r_4381)
   H+ [extracellular] + N-acetyl-L-cysteine [extracellular] <=> H+ [cytoplasm] + N-acetyl-L-cysteine [cytoplasm]
   Note: NOTES: added after the Biolog update (PR #149); seed:rxn12528;N-acetyl-L-cysteine_S Source

1700. etrathionate transport via diffusion (r_4383)
   tetrathionate [extracellular] <=> tetrathionate [cytoplasm]
   Note: NOTES: added after the Biolog update (PR #149); bigg:TETtex;tetrathionate_S Source

1701. thiosulfate:ferricytochrome-c oxidoreductase (r_4382), EC 1.8.2.2
   2 ferricytochrome c [mitochondrion] + tetrathionate [cytoplasm] <=> 2 ferrocytochrome c [mitochondrion] + 2 thiosulfate [cytoplasm]
   Note: NOTES: added after the Biolog update (PR #149); R00029;tetrathionate_S Source

1702. ferrocytochrome-c:oxygen oxidoreductase (r_0438), EC 1.9.3.1
   ferrocytochrome c [mitochondrion] + 1.266 H+ [mitochondrion] + 0.25 oxygen [mitochondrion] => ferricytochrome c [mitochondrion] + 0.633 H+ [cytoplasm] + 0.5 H2O [mitochondrion]
   Note: NOTES: added after Gapfilling;

1703. ubiquinol:ferricytochrome c reductase (r_0439), EC 1.10.2.2
   2 ferricytochrome c [mitochondrion] + 1.266 H+ [mitochondrion] + ubiquinol-6 [mitochondrion] => 2 ferrocytochrome c [mitochondrion] + 2.532 H+ [cytoplasm] + ubiquinone-6 [mitochondrion]
   Note: NOTES: added after Gapfilling;

1704. thiosulfate transport (r_4462)
   thiosulfate [extracellular] <=> thiosulfate [cytoplasm]
   Note: NOTES: added after the Biolog update (PR #149); rhea:32807;thiosulfate_S Source